One subsystem of 2702.333 (emmamglass/Gardnerella_Pangenome), a genome-scale metabolic model of Gardnerella vaginalis: 3 reactions and 3 genes.
The model file names no subsystems; reactions are grouped by the subsystem or pathway that their identifiers have in BiGG, VMH, KEGG or MetaCyc, so a group may be only a fragment of its pathway.
Gene identifiers with a prefix, such as gva:HMPREF0424_0625, appear to be sequence matches in KEGG and can belong to other species.

1. D-fructose-6-phosphate D-erythrose-4-phosphate-lyase (adding phosphate, acetyl-phosphate-forming), EC 4.1.2.22
   6-O-phosphonato-beta-D-fructofuranose + Phosphate -> H2O + Acetylphosphate + D-Erythrose4-phosphate  (cytosol)
   Genes: gva:HMPREF0424_0625

2. Transketolase, Putative, EC 2.2.1.1
   D-fructose-6-phosphate + Glyceraldehyde3-phosphate <-> D-Xylulose5-phosphate + D-Erythrose4-phosphate  (cytosol)
   Genes: gva:HMPREF0424_0902

3. Sedoheptulose 1,7-Bisphosphate D-Glyceraldehyde-3-Phosphate-Lyase, EC 4.1.2.-, 4.1.2.13
   Glycerone-phosphate + D-Erythrose4-phosphate <-> Sedoheptulose 1,7-bisphosphate  (cytosol)
   Genes: gva:HMPREF0424_0114

Genes: gva:HMPREF0424_0625, gva:HMPREF0424_0902, gva:HMPREF0424_0114

Subsystem: Carbon fixation in photosynthetic organisms